tRNA charging in an organism or community that the file does not name
Subsystem of filtered-Reactions.tbl (DriesClose/Validation-PaRMMoSaHN), a genome-scale metabolic model of an organism or community that the file does not name. It holds 20 reactions and 24 genes.

1. L-Tyrosine:tRNA(Tyr) ligase (AMP-forming), EC 6.1.1.1
   ATP + L-Tyrosine + tRNA(Tyr) <-> PPi + H+ + AMP + L-Tyrosyl-tRNA(Tyr)  (cytosol)
   Genes: EGBHEG_08080

2. L-Alanine:tRNA(Ala) ligase (AMP-forming), EC 6.1.1.7
   ATP + L-Alanine + tRNA(Ala) <-> PPi + H+ + AMP + L-Alanyl-tRNA  (cytosol)
   Genes: EGBHEG_19185

3. L-Arginine:tRNA(Arg) ligase (AMP-forming), EC 6.1.1.19
   ATP + L-Arginine + tRNA(Arg) <-> PPi + H+ + AMP + L-Arginyl-tRNA  (cytosol)
   Genes: EGBHEG_18585

4. L-Asparagine:tRNA(Asn) ligase (AMP-forming), EC 6.1.1.22
   ATP + L-Asparagine + tRNA(Asn) <-> PPi + H+ + AMP + Asn-tRNA(Asn)  (cytosol)
   Genes: EGBHEG_01870

5. L-Cysteine:tRNA(Cys) ligase (AMP-forming), EC 6.1.1.16
   ATP + L-Cysteine + tRNA(Cys) <-> PPi + H+ + AMP + L-Cysteinyl-tRNA(Cys)  (cytosol)
   Genes: EGBHEG_24375

6. L-Glutamine:tRNA(Gln) ligase (AMP-forming), EC 6.1.1.18
   ATP + L-Glutamine + tRNA(Gln) <-> PPi + H+ + AMP + Gln-tRNA(Gln)  (cytosol)
   Genes: EGBHEG_20655

7. Glycine:tRNA(Gly) ligase (AMP-forming), EC 6.1.1.14
   ATP + Glycine + tRNA(Gly) -> PPi + H+ + AMP + Glycyl-tRNA(Gly)  (cytosol)
   Genes: EGBHEG_22555

8. L-Histidine:tRNA(His) ligase (AMP-forming), EC 6.1.1.21
   ATP + L-Histidine + tRNA(His) <-> PPi + H+ + AMP + L-Histidyl-tRNA(His)  (cytosol)
   Genes: EGBHEG_16275 or EGBHEG_21620

9. L-Isoleucine:tRNA(Ile) ligase (AMP-forming), EC 6.1.1.5
   ATP + L-Isoleucine + tRNA(Ile) -> PPi + H+ + AMP + L-Isoleucyl-tRNA(Ile)  (cytosol)
   Genes: EGBHEG_00135 or EGBHEG_22925

10. L-Leucine:tRNA(Leu) ligase (AMP-forming), EC 6.1.1.4
   ATP + L-Leucine + tRNA(Leu) <-> PPi + H+ + AMP + L-Leucyl-tRNA  (cytosol)
   Genes: EGBHEG_08245

11. L-Methionine:tRNAMet ligase (AMP-forming), EC 6.1.1.10
   ATP + L-Methionine + tRNA(Met) <-> PPi + H+ + AMP + L-Methionyl-tRNA  (cytosol)
   Genes: EGBHEG_22880

12. L-Phenylalanine:tRNA(Ala) ligase (AMP-forming), EC 6.1.1.20
   ATP + L-Phenylalanine + tRNA(Phe) <-> PPi + H+ + AMP + L-Phenylalanyl-tRNA(Phe)  (cytosol)
   Genes: EGBHEG_21770 and EGBHEG_21775

13. L-Proline:tRNA(Pro) ligase (AMP-forming), EC 6.1.1.15
   ATP + L-Proline + tRNA(Pro) <-> PPi + 2 H+ + AMP + L-Prolyl-tRNA(Pro)  (cytosol)
   Genes: EGBHEG_24380

14. L-Serine:tRNA(Ser) ligase (AMP-forming), EC 6.1.1.11
   ATP + L-Serine + tRNA(Ser) <-> PPi + 2 H+ + AMP + L-Seryl-tRNA(Ser)  (cytosol)
   Genes: EGBHEG_20665

15. L-Threonine:tRNA(Thr) ligase (AMP-forming), EC 6.1.1.3
   ATP + L-Threonine + tRNA(Thr) <-> PPi + 2 H+ + AMP + L-Threonyl-tRNA(Thr)  (cytosol)
   Genes: EGBHEG_15685 or EGBHEG_23695

16. L-Tryptophan -tRNA(Trp) ligase (AMP-forming), EC 6.1.1.2
   ATP + L-Tryptophan + tRNA(Trp) -> PPi + H+ + AMP + L-Tryptophanyl-tRNA(Trp)  (cytosol)
   Genes: EGBHEG_17115

17. L-Valine:tRNAVal ligase (AMP-forming), EC 6.1.1.9
   ATP + L-Valine + tRNA(Val) <-> PPi + H+ + AMP + L-Valyl-tRNA(Val)  (cytosol)
   Genes: EGBHEG_00135 or EGBHEG_22925

18. L-Aspartate:tRNA(Asp) ligase (AMP-forming), EC 6.1.1.23
   ATP + L-Aspartate + tRNA(Asp) <-> PPi + H+ + AMP + L-Aspartyl-tRNA(Asp)  (cytosol)
   Genes: EGBHEG_01870 or EGBHEG_21625

19. L-Glutamate:tRNA(Glu) ligase (AMP-forming), EC 6.1.1.17
   ATP + L-Glutamate + tRNA-Glu -> PPi + H+ + AMP + L-Glutamyl-tRNA-Glu  (cytosol)
   Genes: EGBHEG_20645

20. Lysyl-tRNA synthetase, EC 6.1.1.6
   ATP + L-Lysine + tRNA(Lys) <-> PPi + H+ + AMP + L-Lysine-tRNA (Lys)  (cytosol)
   Genes: EGBHEG_13965 or EGBHEG_22575